# Viral life cycle - HIV-1 - Streptococcus mutans LJ23 (serotype k)
KEGG pathway smj03250
Organism: Streptococcus mutans LJ23 (serotype k) (Prokaryotes > Bacteria > Bacilli > Streptococcus)
Genes are placed on KEGG's reference pathway by orthology. The organism may not use every step.
Class: Genetic Information Processing > Information processing in viruses

Genes:
  cypB (SMULJ23_0501): putative peptidyl-prolyl cis-trans isomerase [K03767; EC 5.2.1.8]
